Nucleotide salvage pathway in Bacillus atrophaeus ATCC 9372 2
Subsystem of AGORA2 Bacillus atrophaeus ATCC 9372 2, a genome-scale metabolic model of Bacillus atrophaeus ATCC 9372 2, version 2.01. It holds 4 reactions and 6 genes.

1. Adenine Phosphoribosyltransferase (ADPT), EC 2.4.2.7, 2.4.2.8
   Adenine + 5-Phospho-alpha-D-ribose 1-diphosphate => AMP + Diphosphate  (cytosol)
   Genes: AAHT65_RS20765 [WP_003325297.1] or BATR722_RS09530
   Rhea 16612; KEGG R00190; MetaNetX MNXR95482

2. Guanine Phosphoribosyltransferase (GUAPRT), EC 2.4.2.22, 2.4.2.7, 2.4.2.8
   Guanine + 5-Phospho-alpha-D-ribose 1-diphosphate => GMP + Diphosphate  (cytosol)
   Genes: BATR722_RS05580
   Rhea 25427; KEGG R01229; MetaNetX MNXR100409

3. Hypoxanthine Phosphoribosyltransferase (Hypoxanthine) (HXPRT), EC 2.4.2.8
   Hypoxanthine + 5-Phospho-alpha-D-ribose 1-diphosphate => IMP + Diphosphate  (cytosol)
   Genes: BATR722_RS05580
   Rhea 17976; KEGG R01132; MetaNetX MNXR100752

4. uracil phosphoribosyltransferase (UPPRT), EC 2.4.2.9
   5-Phospho-alpha-D-ribose 1-diphosphate + uracil => Diphosphate + UMP  (cytosol)
   Genes: BATR722_RS02410 and (upp [WP_003326550.1] or BATR722_RS00885 or BATR722_RS02410)
   KEGG R00966; MetaNetX MNXR105142

Genes: AAHT65_RS20765, BATR722_RS09530, BATR722_RS05580, BATR722_RS02410, upp, BATR722_RS00885